modelSCE_Humantransferin (edkerk/pcSecYeastSpecies): Transport (part 46 of 50)
Organism: Saccharomyces cerevisiae S288C
9745 reactions and 290 genes.
The model file names no subsystems; reactions are grouped by the subsystem or pathway that their identifiers have in BiGG, VMH, KEGG or MetaCyc, so a group may be only a fragment of its pathway.

reaction | equation | compartment | EC | gene rule | PMID
YOL031C_COPII_ERGL_sec_Ypt1p_Uso1p_bug1p_Bet3p_Bet5p_Trs20p_Trs23p_Trs31p_Trs33p_complex: YOL031C_M8_COPII_common_ERGLA_Ypt1p_Uso1p_bug1p_Bet3p_Bet5p_Trs20p_Trs23p_Trs31p_Trs33p COPII fusion | H2O [cytoplasm] + GTP [cytoplasm] + YOL031C_M8_COP_coated [cytoplasm] => H+ [cytoplasm] + phosphate [cytoplasm] + GDP [cytoplasm] + YOL031C_M8 [Golgi] | several | - | - | -
YOL031C_GLER_COPI_formation_sec_Arf1p_Gea1p_Gea2p_Rer1p_Erd2p_Cop1p_Sec26p_Sec27p_Sec21p_Ret2p_Sec28p_Ret3p_complex: YOL031C M8 GNG G4 mature GLER COPI formation Arf1p Gea1p Gea2p Rer1p Erd2p Cop1p Sec26p Sec27p Sec21p Ret2p Sec28p Ret3p | 2 H2O [cytoplasm] + 2 GTP [cytoplasm] + YOL031C_M8_GNG_G4_mature [Golgi] => 2 H+ [cytoplasm] + 2 phosphate [cytoplasm] + 2 GDP [cytoplasm] + YOL031C_M8_GNG_G4_mature_COPI_G1 [cytoplasm] | several | - | - | -
YOL031C_GLER_COPI_uncoating_and_fission_sec_Rer1p_Ret2p_Cop1p_Sec27p_Sec21p_Bet1p_complex: YOL031C M8 GNG G4 mature GLER COPI uncoating and fission Rer1p Ret2p Cop1p Sec27p Sec21p Bet1p | YOL031C_M8_GNG_G4_mature_COPI_G1 [cytoplasm] => YOL031C_mature [endoplasmic reticulum] | several | - | - | -
YOR036W_Post_translation_PSTA_sec_BIP_NEFS_complex | 7 H2O [cytoplasm] + 7 ATP [cytoplasm] + YOR036W_translocate_3 [cytoplasm] => 7 H+ [cytoplasm] + 7 phosphate [cytoplasm] + 7 ADP [cytoplasm] + YOR036W [endoplasmic reticulum] | several | - | - | -
YOR036W_ERADL_sec_Sbh1p_Sss1p_Ssh1p_Cdc48p_Ubx2p_Ufd1p_Npl4p_complex: YOR036W_Survaliancecplx formation of misfoled protein_Yos9p_Hrd1p_Hrd3p | 8 Ubiquitin_for_Transfer [cytoplasm] + YOR036W_misf_G5 [endoplasmic reticulum] => 8 Ubiquitin [cytoplasm] + YOR036W_misf_G6 [cytoplasm] | several | - | - | -
YOR036W_COPII_ERGL_sec_Sec13p_Sec31p_Sec16p_Sed4p_Sec5p_Sec17p_complex: YOR036W_COPII_common_ERGLA_Sec12p_Sar1p_Sec23p_Sec24p_Erv29p COPII formation | YOR036W_COP_coated [endoplasmic reticulum] => YOR036W_COP_coated [cytoplasm] | several | - | - | -
YOR036W_COPII_ERGL_sec_Ypt1p_Uso1p_bug1p_Bet3p_Bet5p_Trs20p_Trs23p_Trs31p_Trs33p_complex: YOR036W_COPII_common_ERGLA_Ypt1p_Uso1p_bug1p_Bet3p_Bet5p_Trs20p_Trs23p_Trs31p_Trs33p COPII fusion | H2O [cytoplasm] + GTP [cytoplasm] + YOR036W_COP_coated [cytoplasm] => H+ [cytoplasm] + phosphate [cytoplasm] + GDP [cytoplasm] + YOR036W [Golgi] | several | - | - | -
YOR036W_CPYI_sec_Gga1p_Gga2p_Arf1p_Apl4p_Apl2p_Apm1p_Aps1p_Chc1p_Clc1p_Pep12p_Vps45p_Vps5p_Swa2p_complex: YOR036W mature CPYI Gga1p Gga2p Arf1p Apl4p Apl2p Apm1p Aps1p Chc1p Clc1p Pep12p Vps45p Vps5p Swa2p | 4 H2O [cytoplasm] + 4 GTP [cytoplasm] + YOR036W_mature [Golgi] => 4 H+ [cytoplasm] + 4 phosphate [cytoplasm] + 4 GDP [cytoplasm] + YOR036W_mature_CPY_G1 [vacuole] | several | - | - | -
YOR036W_CPYII_sec_Vps4p_Vps27p_Apl6p_Aps3p_Apm3p_Apl5p_Vam3p_complex: YOR036W mature CPYII Vps4p Vps27p Apl6p Aps3p Apm3p Apl5p Vam3p | H2O [cytoplasm] + ATP [cytoplasm] + YOR036W_mature_CPY_G1 [vacuole] => H+ [cytoplasm] + phosphate [cytoplasm] + ADP [cytoplasm] + YOR036W_folding [vacuole] | several | - | - | -
YOR069W_Post_translation_PSTA_sec_BIP_NEFS_complex | 17 H2O [cytoplasm] + 17 ATP [cytoplasm] + YOR069W_translocate_3 [cytoplasm] => 17 H+ [cytoplasm] + 17 phosphate [cytoplasm] + 17 ADP [cytoplasm] + YOR069W [endoplasmic reticulum] | several | - | - | -
YOR069W_ERADL_sec_Sbh1p_Sss1p_Ssh1p_Cdc48p_Ubx2p_Ufd1p_Npl4p_complex: YOR069W_Survaliancecplx formation of misfoled protein_Yos9p_Hrd1p_Hrd3p | 8 Ubiquitin_for_Transfer [cytoplasm] + YOR069W_misf_G5 [endoplasmic reticulum] => 8 Ubiquitin [cytoplasm] + YOR069W_misf_G6 [cytoplasm] | several | - | - | -
YOR069W_COPII_ERGL_sec_Sec13p_Sec31p_Sec16p_Sed4p_Sec5p_Sec17p_complex: YOR069W_COPII_common_ERGLA_Sec12p_Sar1p_Sec23p_Sec24p_Erv29p COPII formation | YOR069W_COP_coated [endoplasmic reticulum] => YOR069W_COP_coated [cytoplasm] | several | - | - | -
YOR069W_COPII_ERGL_sec_Ypt1p_Uso1p_bug1p_Bet3p_Bet5p_Trs20p_Trs23p_Trs31p_Trs33p_complex: YOR069W_COPII_common_ERGLA_Ypt1p_Uso1p_bug1p_Bet3p_Bet5p_Trs20p_Trs23p_Trs31p_Trs33p COPII fusion | H2O [cytoplasm] + GTP [cytoplasm] + YOR069W_COP_coated [cytoplasm] => H+ [cytoplasm] + phosphate [cytoplasm] + GDP [cytoplasm] + YOR069W [Golgi] | several | - | - | -
YOR069W_transportFromGolgiToOthercompartment: YOR069W mature transportFromGolgiToOthercompartment | YOR069W_mature [Golgi] => YOR069W_folding [Golgi membrane] | several | - | - | -
YOR085W_co_translation_TC_sec_SPC_complex: YOR085W Signal peptidase | H2O [cytoplasm] + YOR085W_translocate_3 [cytoplasm] => YOR085W [endoplasmic reticulum] + YOR085W_sp [endoplasmic reticulum] | several | - | - | -
YOR085W_export_sp_to_c: YOR085W_export sp to cytosol | YOR085W_sp [endoplasmic reticulum] => YOR085W_sp [cytoplasm] | several | - | - | -
YOR085W_ERADM_sec_Sbh1p_Sss1p_Ssh1p_Cdc48p_Ubx2p_Ufd1p_Npl4p_complex | 8 Ubiquitin_for_Transfer [cytoplasm] + YOR085W_misf_G5 [endoplasmic reticulum] => 8 Ubiquitin [cytoplasm] + YOR085W_misf_G6 [cytoplasm] | several | - | - | -
YOR085W_COPII_ERGL_sec_Sec13p_Sec31p_Sec16p_Sed4p_Sec5p_Sec17p_complex: YOR085W_COPII_common_ERGLA_Sec12p_Sar1p_Sec23p_Sec24p_Erv29p COPII formation | YOR085W_COP_coated [endoplasmic reticulum] => YOR085W_COP_coated [cytoplasm] | several | - | - | -
YOR085W_COPII_ERGL_sec_Ypt1p_Uso1p_bug1p_Bet3p_Bet5p_Trs20p_Trs23p_Trs31p_Trs33p_complex: YOR085W_COPII_common_ERGLA_Ypt1p_Uso1p_bug1p_Bet3p_Bet5p_Trs20p_Trs23p_Trs31p_Trs33p COPII fusion | H2O [cytoplasm] + GTP [cytoplasm] + YOR085W_COP_coated [cytoplasm] => H+ [cytoplasm] + phosphate [cytoplasm] + GDP [cytoplasm] + YOR085W [Golgi] | several | - | - | -
YOR085W_GLER_COPI_formation_sec_Arf1p_Gea1p_Gea2p_Rer1p_Erd2p_Cop1p_Sec26p_Sec27p_Sec21p_Ret2p_Sec28p_Ret3p_complex: YOR085W mature GLER COPI formation Arf1p Gea1p Gea2p Rer1p Erd2p Cop1p Sec26p Sec27p Sec21p Ret2p Sec28p Ret3p | 2 H2O [cytoplasm] + 2 GTP [cytoplasm] + YOR085W_mature [Golgi] => 2 H+ [cytoplasm] + 2 phosphate [cytoplasm] + 2 GDP [cytoplasm] + YOR085W_mature_COPI_G1 [cytoplasm] | several | - | - | -
YOR085W_GLER_COPI_uncoating_and_fission_sec_Rer1p_Ret2p_Cop1p_Sec27p_Sec21p_Bet1p_complex: YOR085W mature GLER COPI uncoating and fission Rer1p Ret2p Cop1p Sec27p Sec21p Bet1p | YOR085W_mature_COPI_G1 [cytoplasm] => YOR085W_mature [endoplasmic reticulum] | several | - | - | -
YOR085W_GLER3_Final_demand: YOR085W_mature_GLER3_final demand | YOR085W_mature [endoplasmic reticulum] => YOR085W_folding [endoplasmic reticulum membrane] | several | - | - | -
YOR103C_Post_translation_PSTA_sec_BIP_NEFS_complex | 3 H2O [cytoplasm] + 3 ATP [cytoplasm] + YOR103C_translocate_3 [cytoplasm] => 3 H+ [cytoplasm] + 3 phosphate [cytoplasm] + 3 ADP [cytoplasm] + YOR103C [endoplasmic reticulum] | several | - | - | -
YOR103C_ERADM_sec_Sbh1p_Sss1p_Ssh1p_Cdc48p_Ubx2p_Ufd1p_Npl4p_complex | 8 Ubiquitin_for_Transfer [cytoplasm] + YOR103C_misf_G5 [endoplasmic reticulum] => 8 Ubiquitin [cytoplasm] + YOR103C_misf_G6 [cytoplasm] | several | - | - | -
YOR103C_COPII_ERGL_sec_Sec13p_Sec31p_Sec16p_Sed4p_Sec5p_Sec17p_complex: YOR103C_COPII_common_ERGLA_Sec12p_Sar1p_Sec23p_Sec24p_Erv29p COPII formation | YOR103C_COP_coated [endoplasmic reticulum] => YOR103C_COP_coated [cytoplasm] | several | - | - | -
YOR103C_COPII_ERGL_sec_Ypt1p_Uso1p_bug1p_Bet3p_Bet5p_Trs20p_Trs23p_Trs31p_Trs33p_complex: YOR103C_COPII_common_ERGLA_Ypt1p_Uso1p_bug1p_Bet3p_Bet5p_Trs20p_Trs23p_Trs31p_Trs33p COPII fusion | H2O [cytoplasm] + GTP [cytoplasm] + YOR103C_COP_coated [cytoplasm] => H+ [cytoplasm] + phosphate [cytoplasm] + GDP [cytoplasm] + YOR103C [Golgi] | several | - | - | -
YOR103C_GLER_COPI_formation_sec_Arf1p_Gea1p_Gea2p_Rer1p_Erd2p_Cop1p_Sec26p_Sec27p_Sec21p_Ret2p_Sec28p_Ret3p_complex: YOR103C mature GLER COPI formation Arf1p Gea1p Gea2p Rer1p Erd2p Cop1p Sec26p Sec27p Sec21p Ret2p Sec28p Ret3p | 2 H2O [cytoplasm] + 2 GTP [cytoplasm] + YOR103C_mature [Golgi] => 2 H+ [cytoplasm] + 2 phosphate [cytoplasm] + 2 GDP [cytoplasm] + YOR103C_mature_COPI_G1 [cytoplasm] | several | - | - | -
YOR103C_GLER_COPI_uncoating_and_fission_sec_Rer1p_Ret2p_Cop1p_Sec27p_Sec21p_Bet1p_complex: YOR103C mature GLER COPI uncoating and fission Rer1p Ret2p Cop1p Sec27p Sec21p Bet1p | YOR103C_mature_COPI_G1 [cytoplasm] => YOR103C_mature [endoplasmic reticulum] | several | - | - | -
YOR106W_Post_translation_PSTA_sec_BIP_NEFS_complex | 7 H2O [cytoplasm] + 7 ATP [cytoplasm] + YOR106W_translocate_3 [cytoplasm] => 7 H+ [cytoplasm] + 7 phosphate [cytoplasm] + 7 ADP [cytoplasm] + YOR106W [endoplasmic reticulum] | several | - | - | -
YOR106W_ERADL_sec_Sbh1p_Sss1p_Ssh1p_Cdc48p_Ubx2p_Ufd1p_Npl4p_complex: YOR106W_Survaliancecplx formation of misfoled protein_Yos9p_Hrd1p_Hrd3p | 8 Ubiquitin_for_Transfer [cytoplasm] + YOR106W_misf_G5 [endoplasmic reticulum] => 8 Ubiquitin [cytoplasm] + YOR106W_misf_G6 [cytoplasm] | several | - | - | -
YOR106W_COPII_ERGL_sec_Sec13p_Sec31p_Sec16p_Sed4p_Sec5p_Sec17p_complex: YOR106W_COPII_common_ERGLA_Sec12p_Sar1p_Sec23p_Sec24p_Erv29p COPII formation | YOR106W_COP_coated [endoplasmic reticulum] => YOR106W_COP_coated [cytoplasm] | several | - | - | -
YOR106W_COPII_ERGL_sec_Ypt1p_Uso1p_bug1p_Bet3p_Bet5p_Trs20p_Trs23p_Trs31p_Trs33p_complex: YOR106W_COPII_common_ERGLA_Ypt1p_Uso1p_bug1p_Bet3p_Bet5p_Trs20p_Trs23p_Trs31p_Trs33p COPII fusion | H2O [cytoplasm] + GTP [cytoplasm] + YOR106W_COP_coated [cytoplasm] => H+ [cytoplasm] + phosphate [cytoplasm] + GDP [cytoplasm] + YOR106W [Golgi] | several | - | - | -
YOR106W_ALPtransport_sec_Apl6p_Aps3p_Apm3p_Apl5p_Vam3p_Clc1p_Chc1p_Arf1p_Swa2p_Vps1p_complex: YOR106W_mature_Direct vacuol transit pathway_Apl6p_Aps3p_Apm3p_Apl5p_Vam3p_Clc1p_Chc1p_Arf1p_Swa2p_Vps1p | 4 H2O [cytoplasm] + 4 GTP [cytoplasm] + YOR106W_mature [Golgi] => 4 H+ [cytoplasm] + 4 phosphate [cytoplasm] + 4 GDP [cytoplasm] + YOR106W_folding [vacuolar membrane] | several | - | - | -
YOR115C_Post_translation_PSTA_sec_BIP_NEFS_complex | 7 H2O [cytoplasm] + 7 ATP [cytoplasm] + YOR115C_translocate_3 [cytoplasm] => 7 H+ [cytoplasm] + 7 phosphate [cytoplasm] + 7 ADP [cytoplasm] + YOR115C [endoplasmic reticulum] | several | - | - | -
YOR115C_ERADL_sec_Sbh1p_Sss1p_Ssh1p_Cdc48p_Ubx2p_Ufd1p_Npl4p_complex: YOR115C_Survaliancecplx formation of misfoled protein_Yos9p_Hrd1p_Hrd3p | 8 Ubiquitin_for_Transfer [cytoplasm] + YOR115C_misf_G5 [endoplasmic reticulum] => 8 Ubiquitin [cytoplasm] + YOR115C_misf_G6 [cytoplasm] | several | - | - | -
YOR115C_COPII_ERGL_sec_Sec13p_Sec31p_Sec16p_Sed4p_Sec5p_Sec17p_complex: YOR115C_COPII_common_ERGLA_Sec12p_Sar1p_Sec23p_Sec24p_Erv29p COPII formation | YOR115C_COP_coated [endoplasmic reticulum] => YOR115C_COP_coated [cytoplasm] | several | - | - | -
YOR115C_COPII_ERGL_sec_Ypt1p_Uso1p_bug1p_Bet3p_Bet5p_Trs20p_Trs23p_Trs31p_Trs33p_complex: YOR115C_COPII_common_ERGLA_Ypt1p_Uso1p_bug1p_Bet3p_Bet5p_Trs20p_Trs23p_Trs31p_Trs33p COPII fusion | H2O [cytoplasm] + GTP [cytoplasm] + YOR115C_COP_coated [cytoplasm] => H+ [cytoplasm] + phosphate [cytoplasm] + GDP [cytoplasm] + YOR115C [Golgi] | several | - | - | -
YOR254C_co_translation_TC_sec_SPC_complex: YOR254C Signal peptidase | H2O [cytoplasm] + YOR254C_translocate_3 [cytoplasm] => YOR254C [endoplasmic reticulum] + YOR254C_sp [endoplasmic reticulum] | several | - | - | -
YOR254C_export_sp_to_c: YOR254C_export sp to cytosol | YOR254C_sp [endoplasmic reticulum] => YOR254C_sp [cytoplasm] | several | - | - | -
YOR254C_ERADM_sec_Sbh1p_Sss1p_Ssh1p_Cdc48p_Ubx2p_Ufd1p_Npl4p_complex | 8 Ubiquitin_for_Transfer [cytoplasm] + YOR254C_misf_G5 [endoplasmic reticulum] => 8 Ubiquitin [cytoplasm] + YOR254C_misf_G6 [cytoplasm] | several | - | - | -
YOR254C_COPII_ERGL_sec_Sec13p_Sec31p_Sec16p_Sed4p_Sec5p_Sec17p_complex: YOR254C_COPII_common_ERGLA_Sec12p_Sar1p_Sec23p_Sec24p_Erv29p COPII formation | YOR254C_COP_coated [endoplasmic reticulum] => YOR254C_COP_coated [cytoplasm] | several | - | - | -
YOR254C_COPII_ERGL_sec_Ypt1p_Uso1p_bug1p_Bet3p_Bet5p_Trs20p_Trs23p_Trs31p_Trs33p_complex: YOR254C_COPII_common_ERGLA_Ypt1p_Uso1p_bug1p_Bet3p_Bet5p_Trs20p_Trs23p_Trs31p_Trs33p COPII fusion | H2O [cytoplasm] + GTP [cytoplasm] + YOR254C_COP_coated [cytoplasm] => H+ [cytoplasm] + phosphate [cytoplasm] + GDP [cytoplasm] + YOR254C [Golgi] | several | - | - | -
YOR254C_GLER_COPI_formation_sec_Arf1p_Gea1p_Gea2p_Rer1p_Erd2p_Cop1p_Sec26p_Sec27p_Sec21p_Ret2p_Sec28p_Ret3p_complex: YOR254C mature GLER COPI formation Arf1p Gea1p Gea2p Rer1p Erd2p Cop1p Sec26p Sec27p Sec21p Ret2p Sec28p Ret3p | 2 H2O [cytoplasm] + 2 GTP [cytoplasm] + YOR254C_mature [Golgi] => 2 H+ [cytoplasm] + 2 phosphate [cytoplasm] + 2 GDP [cytoplasm] + YOR254C_mature_COPI_G1 [cytoplasm] | several | - | - | -
YOR254C_GLER_COPI_uncoating_and_fission_sec_Rer1p_Ret2p_Cop1p_Sec27p_Sec21p_Bet1p_complex: YOR254C mature GLER COPI uncoating and fission Rer1p Ret2p Cop1p Sec27p Sec21p Bet1p | YOR254C_mature_COPI_G1 [cytoplasm] => YOR254C_mature [endoplasmic reticulum] | several | - | - | -
YOR254C_GLER3_Final_demand: YOR254C_mature_GLER3_final demand | YOR254C_mature [endoplasmic reticulum] => YOR254C_folding [endoplasmic reticulum membrane] | several | - | - | -
YPL010W_Post_translation_PSTA_sec_BIP_NEFS_complex | 5 H2O [cytoplasm] + 5 ATP [cytoplasm] + YPL010W_translocate_3 [cytoplasm] => 5 H+ [cytoplasm] + 5 phosphate [cytoplasm] + 5 ADP [cytoplasm] + YPL010W [endoplasmic reticulum] | several | - | - | -
YPL010W_ERADL_sec_Sbh1p_Sss1p_Ssh1p_Cdc48p_Ubx2p_Ufd1p_Npl4p_complex: YPL010W_Survaliancecplx formation of misfoled protein_Yos9p_Hrd1p_Hrd3p | 8 Ubiquitin_for_Transfer [cytoplasm] + YPL010W_misf_G5 [endoplasmic reticulum] => 8 Ubiquitin [cytoplasm] + YPL010W_misf_G6 [cytoplasm] | several | - | - | -
YPL010W_COPII_ERGL_sec_Sec13p_Sec31p_Sec16p_Sed4p_Sec5p_Sec17p_complex: YPL010W_COPII_common_ERGLA_Sec12p_Sar1p_Sec23p_Sec24p_Erv29p COPII formation | YPL010W_COP_coated [endoplasmic reticulum] => YPL010W_COP_coated [cytoplasm] | several | - | - | -
YPL010W_COPII_ERGL_sec_Ypt1p_Uso1p_bug1p_Bet3p_Bet5p_Trs20p_Trs23p_Trs31p_Trs33p_complex: YPL010W_COPII_common_ERGLA_Ypt1p_Uso1p_bug1p_Bet3p_Bet5p_Trs20p_Trs23p_Trs31p_Trs33p COPII fusion | H2O [cytoplasm] + GTP [cytoplasm] + YPL010W_COP_coated [cytoplasm] => H+ [cytoplasm] + phosphate [cytoplasm] + GDP [cytoplasm] + YPL010W [Golgi] | several | - | - | -
YPL050C_co_translation_TC_sec_SPC_complex: YPL050C Signal peptidase | H2O [cytoplasm] + YPL050C_translocate_3 [cytoplasm] => YPL050C [endoplasmic reticulum] + YPL050C_sp [endoplasmic reticulum] | several | - | - | -
YPL050C_export_sp_to_c: YPL050C_export sp to cytosol | YPL050C_sp [endoplasmic reticulum] => YPL050C_sp [cytoplasm] | several | - | - | -
YPL050C_ERADM_sec_Sbh1p_Sss1p_Ssh1p_Cdc48p_Ubx2p_Ufd1p_Npl4p_complex | 8 Ubiquitin_for_Transfer [cytoplasm] + YPL050C_misf_G5 [endoplasmic reticulum] => 8 Ubiquitin [cytoplasm] + YPL050C_misf_G6 [cytoplasm] | several | - | - | -
YPL050C_COPII_ERGL_sec_Sec13p_Sec31p_Sec16p_Sed4p_Sec5p_Sec17p_complex: YPL050C_COPII_common_ERGLA_Sec12p_Sar1p_Sec23p_Sec24p_Erv29p COPII formation | YPL050C_COP_coated [endoplasmic reticulum] => YPL050C_COP_coated [cytoplasm] | several | - | - | -
YPL050C_COPII_ERGL_sec_Ypt1p_Uso1p_bug1p_Bet3p_Bet5p_Trs20p_Trs23p_Trs31p_Trs33p_complex: YPL050C_COPII_common_ERGLA_Ypt1p_Uso1p_bug1p_Bet3p_Bet5p_Trs20p_Trs23p_Trs31p_Trs33p COPII fusion | H2O [cytoplasm] + GTP [cytoplasm] + YPL050C_COP_coated [cytoplasm] => H+ [cytoplasm] + phosphate [cytoplasm] + GDP [cytoplasm] + YPL050C [Golgi] | several | - | - | -
YPL050C_GLER_COPI_formation_sec_Arf1p_Gea1p_Gea2p_Rer1p_Erd2p_Cop1p_Sec26p_Sec27p_Sec21p_Ret2p_Sec28p_Ret3p_complex: YPL050C mature GLER COPI formation Arf1p Gea1p Gea2p Rer1p Erd2p Cop1p Sec26p Sec27p Sec21p Ret2p Sec28p Ret3p | 2 H2O [cytoplasm] + 2 GTP [cytoplasm] + YPL050C_mature [Golgi] => 2 H+ [cytoplasm] + 2 phosphate [cytoplasm] + 2 GDP [cytoplasm] + YPL050C_mature_COPI_G1 [cytoplasm] | several | - | - | -
YPL050C_GLER_COPI_uncoating_and_fission_sec_Rer1p_Ret2p_Cop1p_Sec27p_Sec21p_Bet1p_complex: YPL050C mature GLER COPI uncoating and fission Rer1p Ret2p Cop1p Sec27p Sec21p Bet1p | YPL050C_mature_COPI_G1 [cytoplasm] => YPL050C_mature [endoplasmic reticulum] | several | - | - | -
YPL050C_GLER3_Final_demand: YPL050C_mature_GLER3_final demand | YPL050C_mature [endoplasmic reticulum] => YPL050C_folding [endoplasmic reticulum membrane] | several | - | - | -
YPL085W_Post_translation_PSTA_sec_BIP_NEFS_complex | 55 H2O [cytoplasm] + 55 ATP [cytoplasm] + YPL085W_translocate_3 [cytoplasm] => 55 H+ [cytoplasm] + 55 phosphate [cytoplasm] + 55 ADP [cytoplasm] + YPL085W [endoplasmic reticulum] | several | - | - | -
YPL085W_ERADL_sec_Sbh1p_Sss1p_Ssh1p_Cdc48p_Ubx2p_Ufd1p_Npl4p_complex: YPL085W_Survaliancecplx formation of misfoled protein_Yos9p_Hrd1p_Hrd3p | 8 Ubiquitin_for_Transfer [cytoplasm] + YPL085W_misf_G5 [endoplasmic reticulum] => 8 Ubiquitin [cytoplasm] + YPL085W_misf_G6 [cytoplasm] | several | - | - | -
YPL085W_COPII_ERGL_sec_Sec13p_Sec31p_Sec16p_Sed4p_Sec5p_Sec17p_complex: YPL085W_COPII_common_ERGLA_Sec12p_Sar1p_Sec23p_Sec24p_Erv29p COPII formation | YPL085W_COP_coated [endoplasmic reticulum] => YPL085W_COP_coated [cytoplasm] | several | - | - | -
YPL085W_COPII_ERGL_sec_Ypt1p_Uso1p_bug1p_Bet3p_Bet5p_Trs20p_Trs23p_Trs31p_Trs33p_complex: YPL085W_COPII_common_ERGLA_Ypt1p_Uso1p_bug1p_Bet3p_Bet5p_Trs20p_Trs23p_Trs31p_Trs33p COPII fusion | H2O [cytoplasm] + GTP [cytoplasm] + YPL085W_COP_coated [cytoplasm] => H+ [cytoplasm] + phosphate [cytoplasm] + GDP [cytoplasm] + YPL085W [Golgi] | several | - | - | -
YPL085W_GLER_COPI_formation_sec_Arf1p_Gea1p_Gea2p_Rer1p_Erd2p_Cop1p_Sec26p_Sec27p_Sec21p_Ret2p_Sec28p_Ret3p_complex: YPL085W mature GLER COPI formation Arf1p Gea1p Gea2p Rer1p Erd2p Cop1p Sec26p Sec27p Sec21p Ret2p Sec28p Ret3p | 2 H2O [cytoplasm] + 2 GTP [cytoplasm] + YPL085W_mature [Golgi] => 2 H+ [cytoplasm] + 2 phosphate [cytoplasm] + 2 GDP [cytoplasm] + YPL085W_mature_COPI_G1 [cytoplasm] | several | - | - | -
YPL085W_GLER_COPI_uncoating_and_fission_sec_Rer1p_Ret2p_Cop1p_Sec27p_Sec21p_Bet1p_complex: YPL085W mature GLER COPI uncoating and fission Rer1p Ret2p Cop1p Sec27p Sec21p Bet1p | YPL085W_mature_COPI_G1 [cytoplasm] => YPL085W_mature [endoplasmic reticulum] | several | - | - | -
YPL085W_GLER3_Final_demand: YPL085W_mature_GLER3_final demand | YPL085W_mature [endoplasmic reticulum] => YPL085W_folding [endoplasmic reticulum membrane] | several | - | - | -
YPL094C_Post_translation_PSTA_sec_BIP_NEFS_complex | 7 H2O [cytoplasm] + 7 ATP [cytoplasm] + YPL094C_translocate_3 [cytoplasm] => 7 H+ [cytoplasm] + 7 phosphate [cytoplasm] + 7 ADP [cytoplasm] + YPL094C [endoplasmic reticulum] | several | - | - | -
YPL094C_ERADM_sec_Sbh1p_Sss1p_Ssh1p_Cdc48p_Ubx2p_Ufd1p_Npl4p_complex | 8 Ubiquitin_for_Transfer [cytoplasm] + YPL094C_misf_G5 [endoplasmic reticulum] => 8 Ubiquitin [cytoplasm] + YPL094C_misf_G6 [cytoplasm] | several | - | - | -
YPL094C_COPII_ERGL_sec_Sec13p_Sec31p_Sec16p_Sed4p_Sec5p_Sec17p_complex: YPL094C_COPII_common_ERGLA_Sec12p_Sar1p_Sec23p_Sec24p_Erv29p COPII formation | YPL094C_COP_coated [endoplasmic reticulum] => YPL094C_COP_coated [cytoplasm] | several | - | - | -
YPL094C_COPII_ERGL_sec_Ypt1p_Uso1p_bug1p_Bet3p_Bet5p_Trs20p_Trs23p_Trs31p_Trs33p_complex: YPL094C_COPII_common_ERGLA_Ypt1p_Uso1p_bug1p_Bet3p_Bet5p_Trs20p_Trs23p_Trs31p_Trs33p COPII fusion | H2O [cytoplasm] + GTP [cytoplasm] + YPL094C_COP_coated [cytoplasm] => H+ [cytoplasm] + phosphate [cytoplasm] + GDP [cytoplasm] + YPL094C [Golgi] | several | - | - | -
YPL094C_GLER_COPI_formation_sec_Arf1p_Gea1p_Gea2p_Rer1p_Erd2p_Cop1p_Sec26p_Sec27p_Sec21p_Ret2p_Sec28p_Ret3p_complex: YPL094C mature GLER COPI formation Arf1p Gea1p Gea2p Rer1p Erd2p Cop1p Sec26p Sec27p Sec21p Ret2p Sec28p Ret3p | 2 H2O [cytoplasm] + 2 GTP [cytoplasm] + YPL094C_mature [Golgi] => 2 H+ [cytoplasm] + 2 phosphate [cytoplasm] + 2 GDP [cytoplasm] + YPL094C_mature_COPI_G1 [cytoplasm] | several | - | - | -
YPL094C_GLER_COPI_uncoating_and_fission_sec_Rer1p_Ret2p_Cop1p_Sec27p_Sec21p_Bet1p_complex: YPL094C mature GLER COPI uncoating and fission Rer1p Ret2p Cop1p Sec27p Sec21p Bet1p | YPL094C_mature_COPI_G1 [cytoplasm] => YPL094C_mature [endoplasmic reticulum] | several | - | - | -
YPL094C_GLER3_Final_demand: YPL094C_mature_GLER3_final demand | YPL094C_mature [endoplasmic reticulum] => YPL094C_folding [endoplasmic reticulum membrane] | several | - | - | -
YPL210C_co_translation_TC_sec_SPC_complex: YPL210C Signal peptidase | H2O [cytoplasm] + YPL210C_translocate_3 [cytoplasm] => YPL210C [endoplasmic reticulum] + YPL210C_sp [endoplasmic reticulum] | several | - | - | -
YPL210C_export_sp_to_c: YPL210C_export sp to cytosol | YPL210C_sp [endoplasmic reticulum] => YPL210C_sp [cytoplasm] | several | - | - | -
YPL210C_ERADL_sec_Sbh1p_Sss1p_Ssh1p_Cdc48p_Ubx2p_Ufd1p_Npl4p_complex: YPL210C_Survaliancecplx formation of misfoled protein_Yos9p_Hrd1p_Hrd3p | 8 Ubiquitin_for_Transfer [cytoplasm] + YPL210C_misf_G5 [endoplasmic reticulum] => 8 Ubiquitin [cytoplasm] + YPL210C_misf_G6 [cytoplasm] | several | - | - | -
YPL210C_COPII_ERGL_sec_Sec13p_Sec31p_Sec16p_Sed4p_Sec5p_Sec17p_complex: YPL210C_COPII_common_ERGLA_Sec12p_Sar1p_Sec23p_Sec24p_Erv29p COPII formation | YPL210C_COP_coated [endoplasmic reticulum] => YPL210C_COP_coated [cytoplasm] | several | - | - | -
YPL210C_COPII_ERGL_sec_Ypt1p_Uso1p_bug1p_Bet3p_Bet5p_Trs20p_Trs23p_Trs31p_Trs33p_complex: YPL210C_COPII_common_ERGLA_Ypt1p_Uso1p_bug1p_Bet3p_Bet5p_Trs20p_Trs23p_Trs31p_Trs33p COPII fusion | H2O [cytoplasm] + GTP [cytoplasm] + YPL210C_COP_coated [cytoplasm] => H+ [cytoplasm] + phosphate [cytoplasm] + GDP [cytoplasm] + YPL210C [Golgi] | several | - | - | -
YPL210C_GLER_COPI_formation_sec_Arf1p_Gea1p_Gea2p_Rer1p_Erd2p_Cop1p_Sec26p_Sec27p_Sec21p_Ret2p_Sec28p_Ret3p_complex: YPL210C mature GLER COPI formation Arf1p Gea1p Gea2p Rer1p Erd2p Cop1p Sec26p Sec27p Sec21p Ret2p Sec28p Ret3p | 2 H2O [cytoplasm] + 2 GTP [cytoplasm] + YPL210C_mature [Golgi] => 2 H+ [cytoplasm] + 2 phosphate [cytoplasm] + 2 GDP [cytoplasm] + YPL210C_mature_COPI_G1 [cytoplasm] | several | - | - | -
YPL210C_GLER_COPI_uncoating_and_fission_sec_Rer1p_Ret2p_Cop1p_Sec27p_Sec21p_Bet1p_complex: YPL210C mature GLER COPI uncoating and fission Rer1p Ret2p Cop1p Sec27p Sec21p Bet1p | YPL210C_mature_COPI_G1 [cytoplasm] => YPL210C_mature [endoplasmic reticulum] | several | - | - | -
YPL218W_co_translation_TC_sec_SPC_complex: YPL218W Signal peptidase | H2O [cytoplasm] + YPL218W_translocate_3 [cytoplasm] => YPL218W [endoplasmic reticulum] + YPL218W_sp [endoplasmic reticulum] | several | - | - | -
YPL218W_export_sp_to_c: YPL218W_export sp to cytosol | YPL218W_sp [endoplasmic reticulum] => YPL218W_sp [cytoplasm] | several | - | - | -
YPL218W_ERADL_sec_Sbh1p_Sss1p_Ssh1p_Cdc48p_Ubx2p_Ufd1p_Npl4p_complex: YPL218W_Survaliancecplx formation of misfoled protein_Yos9p_Hrd1p_Hrd3p | 8 Ubiquitin_for_Transfer [cytoplasm] + YPL218W_misf_G5 [endoplasmic reticulum] => 8 Ubiquitin [cytoplasm] + YPL218W_misf_G6 [cytoplasm] | several | - | - | -
YPL218W_COPII_ERGL_sec_Sec13p_Sec31p_Sec16p_Sed4p_Sec5p_Sec17p_complex: YPL218W_COPII_common_ERGLA_Sec12p_Sar1p_Sec23p_Sec24p_Erv29p COPII formation | YPL218W_COP_coated [endoplasmic reticulum] => YPL218W_COP_coated [cytoplasm] | several | - | - | -
YPL218W_COPII_ERGL_sec_Ypt1p_Uso1p_bug1p_Bet3p_Bet5p_Trs20p_Trs23p_Trs31p_Trs33p_complex: YPL218W_COPII_common_ERGLA_Ypt1p_Uso1p_bug1p_Bet3p_Bet5p_Trs20p_Trs23p_Trs31p_Trs33p COPII fusion | H2O [cytoplasm] + GTP [cytoplasm] + YPL218W_COP_coated [cytoplasm] => H+ [cytoplasm] + phosphate [cytoplasm] + GDP [cytoplasm] + YPL218W [Golgi] | several | - | - | -
YPL218W_GLER_COPI_formation_sec_Arf1p_Gea1p_Gea2p_Rer1p_Erd2p_Cop1p_Sec26p_Sec27p_Sec21p_Ret2p_Sec28p_Ret3p_complex: YPL218W mature GLER COPI formation Arf1p Gea1p Gea2p Rer1p Erd2p Cop1p Sec26p Sec27p Sec21p Ret2p Sec28p Ret3p | 2 H2O [cytoplasm] + 2 GTP [cytoplasm] + YPL218W_mature [Golgi] => 2 H+ [cytoplasm] + 2 phosphate [cytoplasm] + 2 GDP [cytoplasm] + YPL218W_mature_COPI_G1 [cytoplasm] | several | - | - | -
YPL218W_GLER_COPI_uncoating_and_fission_sec_Rer1p_Ret2p_Cop1p_Sec27p_Sec21p_Bet1p_complex: YPL218W mature GLER COPI uncoating and fission Rer1p Ret2p Cop1p Sec27p Sec21p Bet1p | YPL218W_mature_COPI_G1 [cytoplasm] => YPL218W_mature [endoplasmic reticulum] | several | - | - | -
YPL218W_GLER3_Final_demand: YPL218W_mature_GLER3_final demand | YPL218W_mature [endoplasmic reticulum] => YPL218W_folding [endoplasmic reticulum membrane] | several | - | - | -
YPL243W_importing_n: Importing YPL243W into n | YPL243W_peptide [cytoplasm] => YPL243W_peptide [nucleus] | several | - | - | -
YPL243W_subunit_export_n: export YPL243W subunit from n | YPL243W_subunit [nucleus] => YPL243W_subunit [cytoplasm] | several | - | - | -
YPR029C_Post_translation_PSTA_sec_BIP_NEFS_complex | 21 H2O [cytoplasm] + 21 ATP [cytoplasm] + YPR029C_translocate_3 [cytoplasm] => 21 H+ [cytoplasm] + 21 phosphate [cytoplasm] + 21 ADP [cytoplasm] + YPR029C [endoplasmic reticulum] | several | - | - | -
YPR029C_ERADL_sec_Sbh1p_Sss1p_Ssh1p_Cdc48p_Ubx2p_Ufd1p_Npl4p_complex: YPR029C_Survaliancecplx formation of misfoled protein_Yos9p_Hrd1p_Hrd3p | 8 Ubiquitin_for_Transfer [cytoplasm] + YPR029C_misf_G5 [endoplasmic reticulum] => 8 Ubiquitin [cytoplasm] + YPR029C_misf_G6 [cytoplasm] | several | - | - | -
YPR029C_COPII_ERGL_sec_Sec13p_Sec31p_Sec16p_Sed4p_Sec5p_Sec17p_complex: YPR029C_COPII_common_ERGLA_Sec12p_Sar1p_Sec23p_Sec24p_Erv29p COPII formation | YPR029C_COP_coated [endoplasmic reticulum] => YPR029C_COP_coated [cytoplasm] | several | - | - | -
YPR029C_COPII_ERGL_sec_Ypt1p_Uso1p_bug1p_Bet3p_Bet5p_Trs20p_Trs23p_Trs31p_Trs33p_complex: YPR029C_COPII_common_ERGLA_Ypt1p_Uso1p_bug1p_Bet3p_Bet5p_Trs20p_Trs23p_Trs31p_Trs33p COPII fusion | H2O [cytoplasm] + GTP [cytoplasm] + YPR029C_COP_coated [cytoplasm] => H+ [cytoplasm] + phosphate [cytoplasm] + GDP [cytoplasm] + YPR029C [Golgi] | several | - | - | -
YPR037C_co_translation_TC_sec_SPC_complex: YPR037C Signal peptidase | H2O [cytoplasm] + YPR037C_translocate_3 [cytoplasm] => YPR037C [endoplasmic reticulum] + YPR037C_sp [endoplasmic reticulum] | several | - | - | -
YPR037C_export_sp_to_c: YPR037C_export sp to cytosol | YPR037C_sp [endoplasmic reticulum] => YPR037C_sp [cytoplasm] | several | - | - | -
YPR037C_ERADM_sec_Sbh1p_Sss1p_Ssh1p_Cdc48p_Ubx2p_Ufd1p_Npl4p_complex: YPR037C DSB ERADM sec Sbh1p Sss1p Ssh1p Cdc48p Ubx2p Ufd1p Npl4p complex | 8 Ubiquitin_for_Transfer [cytoplasm] + YPR037C_DSB_misf_G5 [endoplasmic reticulum] => 8 Ubiquitin [cytoplasm] + YPR037C_DSB_misf_G6 [cytoplasm] | several | - | - | -
YPR037C_COPII_ERGL_sec_Sec13p_Sec31p_Sec16p_Sed4p_Sec5p_Sec17p_complex: YPR037C_DSB_COPII_common_ERGLA_Sec12p_Sar1p_Sec23p_Sec24p_Erv29p COPII formation | YPR037C_DSB_COP_coated [endoplasmic reticulum] => YPR037C_DSB_COP_coated [cytoplasm] | several | - | - | -
YPR037C_COPII_ERGL_sec_Ypt1p_Uso1p_bug1p_Bet3p_Bet5p_Trs20p_Trs23p_Trs31p_Trs33p_complex: YPR037C_DSB_COPII_common_ERGLA_Ypt1p_Uso1p_bug1p_Bet3p_Bet5p_Trs20p_Trs23p_Trs31p_Trs33p COPII fusion | H2O [cytoplasm] + GTP [cytoplasm] + YPR037C_DSB_COP_coated [cytoplasm] => H+ [cytoplasm] + phosphate [cytoplasm] + GDP [cytoplasm] + YPR037C_DSB [Golgi] | several | - | - | -
YPR037C_GLER_COPI_formation_sec_Arf1p_Gea1p_Gea2p_Rer1p_Erd2p_Cop1p_Sec26p_Sec27p_Sec21p_Ret2p_Sec28p_Ret3p_complex: YPR037C DSB mature GLER COPI formation Arf1p Gea1p Gea2p Rer1p Erd2p Cop1p Sec26p Sec27p Sec21p Ret2p Sec28p Ret3p | 2 H2O [cytoplasm] + 2 GTP [cytoplasm] + YPR037C_DSB_mature [Golgi] => 2 H+ [cytoplasm] + 2 phosphate [cytoplasm] + 2 GDP [cytoplasm] + YPR037C_DSB_mature_COPI_G1 [cytoplasm] | several | - | - | -
YPR037C_GLER_COPI_uncoating_and_fission_sec_Rer1p_Ret2p_Cop1p_Sec27p_Sec21p_Bet1p_complex: YPR037C DSB mature GLER COPI uncoating and fission Rer1p Ret2p Cop1p Sec27p Sec21p Bet1p | YPR037C_DSB_mature_COPI_G1 [cytoplasm] => YPR037C_mature [endoplasmic reticulum] | several | - | - | -
YPR037C_GLER3_Final_demand: YPR037C_DSB_mature_GLER3_final demand | YPR037C_mature [endoplasmic reticulum] => YPR037C_folding [endoplasmic reticulum membrane] | several | - | - | -
YPR173C_Post_translation_PSTA_sec_BIP_NEFS_complex | 11 H2O [cytoplasm] + 11 ATP [cytoplasm] + YPR173C_translocate_3 [cytoplasm] => 11 H+ [cytoplasm] + 11 phosphate [cytoplasm] + 11 ADP [cytoplasm] + YPR173C [endoplasmic reticulum] | several | - | - | -
YPR173C_ERADL_sec_Sbh1p_Sss1p_Ssh1p_Cdc48p_Ubx2p_Ufd1p_Npl4p_complex: YPR173C_Survaliancecplx formation of misfoled protein_Yos9p_Hrd1p_Hrd3p | 8 Ubiquitin_for_Transfer [cytoplasm] + YPR173C_misf_G5 [endoplasmic reticulum] => 8 Ubiquitin [cytoplasm] + YPR173C_misf_G6 [cytoplasm] | several | - | - | -
YPR173C_COPII_ERGL_sec_Sec13p_Sec31p_Sec16p_Sed4p_Sec5p_Sec17p_complex: YPR173C_COPII_common_ERGLA_Sec12p_Sar1p_Sec23p_Sec24p_Erv29p COPII formation | YPR173C_COP_coated [endoplasmic reticulum] => YPR173C_COP_coated [cytoplasm] | several | - | - | -
YPR173C_COPII_ERGL_sec_Ypt1p_Uso1p_bug1p_Bet3p_Bet5p_Trs20p_Trs23p_Trs31p_Trs33p_complex: YPR173C_COPII_common_ERGLA_Ypt1p_Uso1p_bug1p_Bet3p_Bet5p_Trs20p_Trs23p_Trs31p_Trs33p COPII fusion | H2O [cytoplasm] + GTP [cytoplasm] + YPR173C_COP_coated [cytoplasm] => H+ [cytoplasm] + phosphate [cytoplasm] + GDP [cytoplasm] + YPR173C [Golgi] | several | - | - | -
YPR173C_GLER_COPI_formation_sec_Arf1p_Gea1p_Gea2p_Rer1p_Erd2p_Cop1p_Sec26p_Sec27p_Sec21p_Ret2p_Sec28p_Ret3p_complex: YPR173C mature GLER COPI formation Arf1p Gea1p Gea2p Rer1p Erd2p Cop1p Sec26p Sec27p Sec21p Ret2p Sec28p Ret3p | 2 H2O [cytoplasm] + 2 GTP [cytoplasm] + YPR173C_mature [Golgi] => 2 H+ [cytoplasm] + 2 phosphate [cytoplasm] + 2 GDP [cytoplasm] + YPR173C_mature_COPI_G1 [cytoplasm] | several | - | - | -
YPR173C_GLER_COPI_uncoating_and_fission_sec_Rer1p_Ret2p_Cop1p_Sec27p_Sec21p_Bet1p_complex: YPR173C mature GLER COPI uncoating and fission Rer1p Ret2p Cop1p Sec27p Sec21p Bet1p | YPR173C_mature_COPI_G1 [cytoplasm] => YPR173C_mature [endoplasmic reticulum] | several | - | - | -
YPR173C_GLER3_Final_demand: YPR173C_mature_GLER3_final demand | YPR173C_mature [endoplasmic reticulum] => YPR173C_folding [endoplasmic reticulum membrane] | several | - | - | -
YAL025C_importing_n: Importing YAL025C into n | YAL025C_peptide [cytoplasm] => YAL025C_peptide [nucleus] | several | - | - | -
YAL025C_subunit_export_n: export YAL025C subunit from n | YAL025C_subunit [nucleus] => YAL025C_subunit [cytoplasm] | several | - | - | -
YBR142W_importing_n: Importing YBR142W into n | YBR142W_peptide [cytoplasm] => YBR142W_peptide [nucleus] | several | - | - | -
YBR142W_subunit_export_n: export YBR142W subunit from n | YBR142W_subunit [nucleus] => YBR142W_subunit [cytoplasm] | several | - | - | -
YBR247C_importing_n: Importing YBR247C into n | YBR247C_peptide [cytoplasm] => YBR247C_peptide [nucleus] | several | - | - | -
YBR247C_subunit_export_n: export YBR247C subunit from n | YBR247C_subunit [nucleus] => YBR247C_subunit [cytoplasm] | several | - | - | -
YCL031C_importing_n: Importing YCL031C into n | YCL031C_peptide [cytoplasm] => YCL031C_peptide [nucleus] | several | - | - | -
YCL031C_subunit_export_n: export YCL031C subunit from n | YCL031C_subunit [nucleus] => YCL031C_subunit [cytoplasm] | several | - | - | -
YCL054W_importing_n: Importing YCL054W into n | YCL054W_peptide [cytoplasm] => YCL054W_peptide [nucleus] | several | - | - | -
YCL054W_subunit_export_n: export YCL054W subunit from n | YCL054W_subunit [nucleus] => YCL054W_subunit [cytoplasm] | several | - | - | -
YCL059C_importing_n: Importing YCL059C into n | YCL059C_peptide [cytoplasm] => YCL059C_peptide [nucleus] | several | - | - | -
YCL059C_subunit_export_n: export YCL059C subunit from n | YCL059C_subunit [nucleus] => YCL059C_subunit [cytoplasm] | several | - | - | -
YCR057C_importing_n: Importing YCR057C into n | YCR057C_peptide [cytoplasm] => YCR057C_peptide [nucleus] | several | - | - | -
YCR057C_subunit_export_n: export YCR057C subunit from n | YCR057C_subunit [nucleus] => YCR057C_subunit [cytoplasm] | several | - | - | -
YCR072C_importing_n: Importing YCR072C into n | YCR072C_peptide [cytoplasm] => YCR072C_peptide [nucleus] | several | - | - | -
YCR072C_subunit_export_n: export YCR072C subunit from n | YCR072C_subunit [nucleus] => YCR072C_subunit [cytoplasm] | several | - | - | -
YDL014W_importing_n: Importing YDL014W into n | YDL014W_peptide [cytoplasm] => YDL014W_peptide [nucleus] | several | - | - | -
YDL014W_subunit_export_n: export YDL014W subunit from n | YDL014W_subunit [nucleus] => YDL014W_subunit [cytoplasm] | several | - | - | -
YDL031W_importing_n: Importing YDL031W into n | YDL031W_peptide [cytoplasm] => YDL031W_peptide [nucleus] | several | - | - | -
YDL031W_subunit_export_n: export YDL031W subunit from n | YDL031W_subunit [nucleus] => YDL031W_subunit [cytoplasm] | several | - | - | -
YDL148C_importing_n: Importing YDL148C into n | YDL148C_peptide [cytoplasm] => YDL148C_peptide [nucleus] | several | - | - | -
YDL148C_subunit_export_n: export YDL148C subunit from n | YDL148C_subunit [nucleus] => YDL148C_subunit [cytoplasm] | several | - | - | -
YDL153C_importing_n: Importing YDL153C into n | YDL153C_peptide [cytoplasm] => YDL153C_peptide [nucleus] | several | - | - | -
YDL153C_subunit_export_n: export YDL153C subunit from n | YDL153C_subunit [nucleus] => YDL153C_subunit [cytoplasm] | several | - | - | -
YDL213C_importing_n: Importing YDL213C into n | YDL213C_peptide [cytoplasm] => YDL213C_peptide [nucleus] | several | - | - | -
YDL213C_subunit_export_n: export YDL213C subunit from n | YDL213C_subunit [nucleus] => YDL213C_subunit [cytoplasm] | several | - | - | -
YDR021W_importing_n: Importing YDR021W into n | YDR021W_peptide [cytoplasm] => YDR021W_peptide [nucleus] | several | - | - | -
YDR021W_subunit_export_n: export YDR021W subunit from n | YDR021W_subunit [nucleus] => YDR021W_subunit [cytoplasm] | several | - | - | -
YDR060W_importing_n: Importing YDR060W into n | YDR060W_peptide [cytoplasm] => YDR060W_peptide [nucleus] | several | - | - | -
YDR060W_subunit_export_n: export YDR060W subunit from n | YDR060W_subunit [nucleus] => YDR060W_subunit [cytoplasm] | several | - | - | -
YDR087C_importing_n: Importing YDR087C into n | YDR087C_peptide [cytoplasm] => YDR087C_peptide [nucleus] | several | - | - | -
YDR087C_subunit_export_n: export YDR087C subunit from n | YDR087C_subunit [nucleus] => YDR087C_subunit [cytoplasm] | several | - | - | -
YDR312W_importing_n: Importing YDR312W into n | YDR312W_peptide [cytoplasm] => YDR312W_peptide [nucleus] | several | - | - | -
YDR312W_subunit_export_n: export YDR312W subunit from n | YDR312W_subunit [nucleus] => YDR312W_subunit [cytoplasm] | several | - | - | -
YDR324C_importing_n: Importing YDR324C into n | YDR324C_peptide [cytoplasm] => YDR324C_peptide [nucleus] | several | - | - | -
YDR324C_subunit_export_n: export YDR324C subunit from n | YDR324C_subunit [nucleus] => YDR324C_subunit [cytoplasm] | several | - | - | -
YDR339C_importing_n: Importing YDR339C into n | YDR339C_peptide [cytoplasm] => YDR339C_peptide [nucleus] | several | - | - | -
YDR339C_subunit_export_n: export YDR339C subunit from n | YDR339C_subunit [nucleus] => YDR339C_subunit [cytoplasm] | several | - | - | -
YDR365C_importing_n: Importing YDR365C into n | YDR365C_peptide [cytoplasm] => YDR365C_peptide [nucleus] | several | - | - | -
YDR365C_subunit_export_n: export YDR365C subunit from n | YDR365C_subunit [nucleus] => YDR365C_subunit [cytoplasm] | several | - | - | -
YDR412W_importing_n: Importing YDR412W into n | YDR412W_peptide [cytoplasm] => YDR412W_peptide [nucleus] | several | - | - | -
YDR412W_subunit_export_n: export YDR412W subunit from n | YDR412W_subunit [nucleus] => YDR412W_subunit [cytoplasm] | several | - | - | -
YDR449C_importing_n: Importing YDR449C into n | YDR449C_peptide [cytoplasm] => YDR449C_peptide [nucleus] | several | - | - | -
YDR449C_subunit_export_n: export YDR449C subunit from n | YDR449C_subunit [nucleus] => YDR449C_subunit [cytoplasm] | several | - | - | -
YDR496C_importing_n: Importing YDR496C into n | YDR496C_peptide [cytoplasm] => YDR496C_peptide [nucleus] | several | - | - | -
YDR496C_subunit_export_n: export YDR496C subunit from n | YDR496C_subunit [nucleus] => YDR496C_subunit [cytoplasm] | several | - | - | -
YEL026W_importing_n: Importing YEL026W into n | YEL026W_peptide [cytoplasm] => YEL026W_peptide [nucleus] | several | - | - | -
YEL026W_subunit_export_n: export YEL026W subunit from n | YEL026W_subunit [nucleus] => YEL026W_subunit [cytoplasm] | several | - | - | -
YEL055C_importing_n: Importing YEL055C into n | YEL055C_peptide [cytoplasm] => YEL055C_peptide [nucleus] | several | - | - | -
YEL055C_subunit_export_n: export YEL055C subunit from n | YEL055C_subunit [nucleus] => YEL055C_subunit [cytoplasm] | several | - | - | -
YER002W_importing_n: Importing YER002W into n | YER002W_peptide [cytoplasm] => YER002W_peptide [nucleus] | several | - | - | -
YER002W_subunit_export_n: export YER002W subunit from n | YER002W_subunit [nucleus] => YER002W_subunit [cytoplasm] | several | - | - | -
YER006W_importing_n: Importing YER006W into n | YER006W_peptide [cytoplasm] => YER006W_peptide [nucleus] | several | - | - | -
YER006W_subunit_export_n: export YER006W subunit from n | YER006W_subunit [nucleus] => YER006W_subunit [cytoplasm] | several | - | - | -
YER082C_importing_n: Importing YER082C into n | YER082C_peptide [cytoplasm] => YER082C_peptide [nucleus] | several | - | - | -
YER082C_subunit_export_n: export YER082C subunit from n | YER082C_subunit [nucleus] => YER082C_subunit [cytoplasm] | several | - | - | -
YER126C_importing_n: Importing YER126C into n | YER126C_peptide [cytoplasm] => YER126C_peptide [nucleus] | several | - | - | -
YER126C_subunit_export_n: export YER126C subunit from n | YER126C_subunit [nucleus] => YER126C_subunit [cytoplasm] | several | - | - | -